OptFlux repository model iLB1027_lipid: Valine, leucine, and isoleucine metabolism
Organism: an organism that the file does not name
1 reaction and 1 gene.
The model file names no subsystems; reactions are grouped by the subsystem or pathway that their identifiers have in BiGG, VMH, KEGG or MetaCyc, so a group may be only a fragment of its pathway.

1. 2-isopropylmalate synthase, chloroplast, EC 2.3.3.13
   3-Methyl-2-oxobutanoic acid + H2O + Acetyl-CoA -> CoA + H+ + 3-Carboxy-3-hydroxy-4-methylpentanoate  (chloroplast)
   Genes: G_305715